Lactobacillus paracasei subsp. paracasei Lpp70 (Tjmoutinho/Lactobacillus): Carbon fixation in photosynthetic organisms
Organism: Lacticaseibacillus paracasei subsp. paracasei Lpp70
3 reactions and 3 genes.
The model file names no subsystems; reactions are grouped by the subsystem or pathway that their identifiers have in BiGG, VMH, KEGG or MetaCyc, so a group may be only a fragment of its pathway.

reaction | equation | compartment | EC | gene rule | PMID
rxn01334_c: Sedoheptulose 1,7-bisphosphate D-glyceraldehyde-3-phosphate-lyase | Sedoheptulose 1,7-bisphosphate <-> Glycerone-phosphate + D-Erythrose4-phosphate | cytosol | 4.1.2.-, 4.1.2.13 | 1256198_._3_._peg_._1882 | -
rxn01345_c: Sedoheptulose 1,7-bisphosphate 1-phosphohydrolase | H2O + Sedoheptulose 1,7-bisphosphate -> Phosphate + Sedoheptulose7-phosphate | cytosol | 3.1.3.11, 3.1.3.37 | 1256198_._3_._peg_._2734 | -
rxn00548_c: D-fructose-6-phosphate D-erythrose-4-phosphate-lyase (adding phosphate; acetyl-phosphate-forming) | Phosphate + D-fructose-6-phosphate -> H2O + Acetylphosphate + D-Erythrose4-phosphate | cytosol | 4.1.2.22 | 1256198_._3_._peg_._1409 | -

Genes: 1256198_._3_._peg_._1882, 1256198_._3_._peg_._2734, 1256198_._3_._peg_._1409